ubiquinol-10 biosynthesis (prokaryotic) in an organism or community that the file does not name
Subsystem of SGB_006 (petemeng/metagenomics-best-practices), a genome-scale metabolic model of an organism or community that the file does not name. It holds 12 reactions and 3 genes.

1. rxn03391, EC 2.1.1.201
   S-Adenosyl-L-methionine + 2-Hexaprenyl-6-methoxy-1,4-benzoquinone → H+ + S-Adenosyl-homocysteine + 2-Hexaprenyl-3-methyl-6-methoxy-1,4-benzoquinone  (cytosol)
   Genes: SGB_006__k141_14946_12

2. S-adenosyl-L-methionine:3-(all-trans-octaprenyl)benzene-1,2-diol 2-O-methyltransferase, EC 2.1.1.222
   S-Adenosyl-L-methionine + 2-Octaprenyl-6-hydroxyphenol ⇌ H+ + S-Adenosyl-homocysteine + 2-Octaprenyl-6-methoxyphenol  (cytosol)
   Genes: SGB_006__k141_24782_1

3. S-adenosyl-L-methionine:2-nonaprenyl-3-methyl-5-hydroxy-6-methoxy-1,4-benzoquinone 3-O-methyltransferase, EC 2.1.1.64
   S-Adenosyl-L-methionine + 3-Demethylubiquinone-9 ⇌ S-Adenosyl-homocysteine + Ubiquinone-9  (cytosol)
   Genes: SGB_006__k141_24782_1

4. 5-demethylubiquinone-8 methyltransferase, EC 2.1.1.64
   S-Adenosyl-L-methionine + 2-Octaprenyl-3-methyl-5-hydroxy-6-methoxy-1,4-benzoquinol ⇌ H+ + S-Adenosyl-homocysteine + Ubiquinol-8  (cytosol)
   Genes: SGB_006__k141_24782_1

5. 3-demethylubiquinone-9 3-o-methyltransferase, EC 2.1.1.64
   S-Adenosyl-L-methionine + 2-Octaprenyl-3-methyl-5-hydroxy-6-methoxy-1,4-benzoquinone ⇌ H+ + S-Adenosyl-homocysteine + Ubiquinone-8  (cytosol)
   Genes: SGB_006__k141_24782_1

6. S-adenosyl-L-methionine:3-polyprenylcatechol 1-O-methyltransferase, EC 2.1.1.222
   S-Adenosyl-L-methionine + 3-Polyprenylcatechol ⇌ H+ + S-Adenosyl-homocysteine + 2-Polyprenyl-6-methoxyphenol  (cytosol)
   Genes: SGB_006__k141_24782_1

7. R08781, EC 2.1.1.64
   S-Adenosyl-L-methionine + 2-Polyprenyl-3-methyl-5-hydroxy-6-methoxy-1,4-benzoquinone ⇌ H+ + S-Adenosyl-homocysteine + Q  (cytosol)
   Genes: SGB_006__k141_24782_1

8. rxn03397_c0, EC 2.1.1.201
   S-Adenosyl-L-methionine + 2-Octaprenyl-6-methoxy-1,4-benzoquinone → H+ + S-Adenosyl-homocysteine + 2-Octaprenyl-3-methyl-6-methoxy-1,4-benzoquinone  (cytosol)
   Genes: SGB_006__k141_14946_12

9. rxn03894, EC 2.5.1.39
   4-Hydroxybenzoate + all-trans-Hexaprenyl diphosphate → PPi + H+ + 3-Hexaprenyl-4-hydroxybenzoate  (cytosol)
   Genes: SGB_006__k141_3782_4

10. solanesyl-diphosphate:4-hydroxybenzoate nonaprenyltransferase, EC 2.5.1.39
   4-Hydroxybenzoate + Solanesyl diphosphate → PPi + H+ + Nonaprenyl-4-hydroxybenzoate  (cytosol)
   Genes: SGB_006__k141_3782_4

11. 2-Octaprenyl-6-methoxy-benzoquinol methylase, EC 2.1.1.201
   S-Adenosyl-L-methionine + 2-Octaprenyl-6-methoxy-1,4-benzoquinol → H+ + S-Adenosyl-homocysteine + 2-Octaprenyl3-methyl-6-methoxy- 1,4-benzoquinol  (cytosol)
   Genes: SGB_006__k141_14946_12

12. R08774, EC 2.1.1.201
   S-Adenosyl-L-methionine + 2-Polyprenyl-6-methoxy-1,4-benzoquinone → H+ + S-Adenosyl-homocysteine + 2-Polyprenyl-3-methyl-6-methoxy-1,4-benzoquinone  (cytosol)
   Genes: SGB_006__k141_14946_12

Genes: SGB_006__k141_14946_12, SGB_006__k141_24782_1, SGB_006__k141_3782_4